1496.2546.PATRIC.KEGGprot.bhi (csbl/cdifficile_diet_interactions): Terpenoid backbone biosynthesis
Organism: an organism or community that the file does not name
15 reactions and 14 genes.
The model file names no subsystems; reactions are grouped by the subsystem or pathway that their identifiers have in BiGG, VMH, KEGG or MetaCyc, so a group may be only a fragment of its pathway.
Gene identifiers with a prefix, such as cdc:CD196_1992, appear to be sequence matches in KEGG and can belong to other species.

- 2-C-methyl-D-erythritol2-4-cyclodiphosphate + 2 H+ + 2 Reducedferredoxin ⇌ 1-Hydroxy-2-methyl-2-butenyl 4-diphosphate + H2O + 2 Oxidizedferredoxin in the cytosol. (E)-4-hydroxy-3-methylbut-2-en-1-yl-diphosphate:oxidized ferredoxin (EC 1.17.7.1), encoded by cdc:CD196_1992.
- NADH + H+ + 1-Hydroxy-2-methyl-2-butenyl 4-diphosphate → H2O + NAD + DMAPP in the cytosol. (E)-4-hydroxy-3-methylbut-2-en-1-yl diphosphate reductase (EC 1.17.1.2), encoded by tfr:BR63_04245 or sth:STH1670 or cdc:CD196_1738.
- DMAPP + Isopentenyldiphosphate → PPi + H+ + Geranyldiphosphate in the cytosol. (2E,6E)-farnesyl diphosphate synthetase (EC 2.5.1.1), encoded by cdf:CD630_12050.
- Isopentenyldiphosphate + Geranyldiphosphate → Farnesyldiphosphate + PPi + H+ in the cytosol. (2E,6E)-farnesyl diphosphate synthase (EC 2.5.1.10), encoded by cdf:CD630_12050.
- Isopentenyldiphosphate + Farnesyldiphosphate → Geranylgeranyl diphosphate + PPi + H+ in the cytosol. Trans,Trans-Farnesyl-Diphosphate:Isopentenyl-Diphosphate Farnesyltranstransferase (EC 2.5.1.29), encoded by cdf:CD630_12050.
- 4 Isopentenyldiphosphate + Farnesyldiphosphate → all-trans-Heptaprenyl diphosphate + 4 PPi + 4 H+ in the cytosol. Heppp Synthase (EC 2.5.1.30), encoded by cdf:CD630_32720 or sth:STH903.
- Isopentenyldiphosphate ⇌ DMAPP in the cytosol. Isopentenylpyrophosphate Isomerase (EC 5.3.3.2), encoded by mcol:MCOLE_v1c04920.
- NADPH + H+ + 1-Hydroxy-2-methyl-2-butenyl 4-diphosphate → H2O + NADP + Isopentenyldiphosphate in the cytosol. (E)-4-hydroxy-3-methylbut-2-en-1-yl diphosphate reductase (EC 1.17.1.2), encoded by tfr:BR63_04245 or sth:STH1670 or cdc:CD196_1738.
- trans,trans,cis-Geranylgeranyl diphosphate + 7 Isopentenyldiphosphate → 7 PPi + 7 H+ + Bactoprenyl diphosphate in the cytosol. Di-Trans,Poly-Cis-Decaprenyl-Diphosphate:Isopentenyl-Diphosphate (EC 2.5.1.31), encoded by cdf:CD630_27620 or cdf:CD630_21360.
- ATP + H+ + Isopentenyl phosphate ⇌ ADP + Isopentenyldiphosphate in the cytosol. Isopentenyl Phosphate Kinase (EC 2.7.4.-, 2.7.4.26), no gene assigned.
- 4--cytidine5-diphospho-2-C-methyl-D-erythritol + ATP ⇌ 2-phospho-4--cytidine5-diphospho-2-C-methyl-D-erythritol + ADP + H+ in the cytosol. Cdp-Me Kinase (EC 2.7.1.148), encoded by cdf:CD630_35660.
- 2-C-methyl-D-erythritol4-phosphate + NADP ⇌ 1-deoxy-D-xylulose5-phosphate + NADPH + H+ in the cytosol. 1-Deoxy-D-xylulose-5-phosphate isomeroreductase (EC 1.1.1.267), encoded by psim:KR76_10670 or cdc:CD196_1994.
- CMP + 2-C-methyl-D-erythritol2-4-cyclodiphosphate → 2-phospho-4--cytidine5-diphospho-2-C-methyl-D-erythritol in the cytosol. 2-C-methyl-D-erythritol 2,4-cyclodiphosphate synthase (EC 4.6.1.12), encoded by cdc:CD196_0049.
- Mevalonic acid + ATP ⇌ 5-phosphomevalonate + ADP + H+ in the cytosol. ATP:(R)-mevalonate 5-phosphotransferase (EC 2.7.1.36), no gene assigned.
- 2 NADP + CoA + Mevalonic acid ⇌ 2 NADPH + 2 H+ + HMG-CoA in the cytosol. (R)-Mevalonate:NADP+ oxidoreductase (CoA acylating) (EC 1.1.1.34), no gene assigned.